AGORA2 Lactobacillus ruminis ATCC 25644: Reactions with no subsystem
Organism: Lactobacillus ruminis ATCC 25644
1 reaction.

1. biomass525
   0.0078094 acyl carrier protein + 0.092476 Peptidoglycan polymer (n subunits) + 0.50006 L-alanine + 0.0078094 S-Adenosyl-L-methionine + 0.28827 L-arginine + 0.23468 L-asparagine + 0.23468 L-aspartate + 40.1701 ATP + 0.0078094 calcium(2+) + 0.0078094 Chloride + 0.0078094 Coenzyme A + 0.0078094 Co2+ + 0.12988 CTP + 0.0078094 Cu2+ + 0.08898 L-cysteine + 0.011747 dATP + 0.011747 dCTP + 0.011747 dGTP + DNA replication + 0.011747 dTTP + 0.0078094 Flavin adenine dinucleotide oxidized + 0.0078094 Fe2+ + 0.0078094 Fe3+ + 0.25601 L-glutamine + 0.25601 L-glutamate + 0.5958 Glycine + 0.001806 glycerol teichoic acid (n=45), linked, unsubstituted + 0.001806 glycerol teichoic acid (n=45), linked, D-ala substituted + 0.001806 glycerol teichoic acid (n=45), linked, glucose substituted + 0.2091 GTP + 34.7965 Water + 0.092623 L-histidine + 0.28255 L-isoleucine + 0.0078094 potassium + 0.43866 L-leucine + 0.33355 L-lysine + 0.14934 L-methionine + 0.0078094 magnesium + 0.0078094 Mn2+ + 0.0078094 Nicotinamide adenine dinucleotide + 0.0078094 Nicotinamide adenine dinucleotide phosphate + 0.18056 L-phenylalanine + 0.21543 L-proline + Protein biosynthesis + 0.0078094 Pyridoxal 5-phosphate + 0.0078094 Riboflavin + RNA transcription + 0.2097 L-serine + 0.0078094 sulfate + 0.001885 minor teichoic acid (acetylgalactosamine glucose phosphate, n=30) + 0.24665 L-threonine + 0.055157 L-tryptophan + 0.13425 L-tyrosine + 0.092476 Undecaprenyl diphosphate + 0.001806 UDP-D-glucuronate + 0.14027 UTP + 0.4116 L-valine + 0.0078094 Zinc => 0.092476 Peptidoglycan polymer (n-1 subunits) + 40 ADP + 0.0078094 apoprotein + Produced biomass + 40 proton + 39.9922 hydrogenphosphate + 0.6024 Diphosphate  (cytoplasm)